Cardiolipin Biosynthesis CL(18:1(11Z)/22:5(7Z,10Z,13Z,16Z,19Z)/18:1(9Z)/16:0) (SMP0028807, PW029684)

Organism: Homo sapiens
Category: Metabolic

Reactions:
1. NADH + Dihydroxyacetone phosphate + Hydrogen Ion => NAD + Glycerol 3-phosphate; enzyme: Glycerol-3-phosphate dehydrogenase [NAD(+)], cytoplasmic (GPD1)
2. Glycerol 3-phosphate + cis-Vaccenoyl-CoA => Coenzyme A + LPA(18:1(11Z)/0:0); enzyme: Glycerol-3-phosphate acyltransferase 1, mitochondrial (GPAM)
3. Clupanodonoyl-CoA + LPA(18:1(11Z)/0:0) => Coenzyme A + PA(18:1(11Z)/22:5(7Z,10Z,13Z,16Z,19Z)); enzyme: 1-acyl-sn-glycerol-3-phosphate acyltransferase epsilon (AGPAT5)
4. Cytidine triphosphate + PA(18:1(11Z)/22:5(7Z,10Z,13Z,16Z,19Z)) => CDP-DG(18:1(11Z)/22:5(7Z,10Z,13Z,16Z,19Z)) + Pyrophosphate; enzyme: Phosphatidate cytidylyltransferase 2 (CDS2); EC 2.7.7.41
5. CDP-DG(18:1(11Z)/22:5(7Z,10Z,13Z,16Z,19Z)) + Glycerol 3-phosphate => Cytidine monophosphate + PGP(18:1(11Z)/22:5(7Z,10Z,13Z,16Z,19Z)); enzyme: CDP-diacylglycerol--glycerol-3-phosphate 3-phosphatidyltransferase, mitochondrial (PGS1); EC 2.7.8.5
6. Water + PGP(18:1(11Z)/22:5(7Z,10Z,13Z,16Z,19Z)) => Phosphate + PG(18:1(11Z)/22:5(7Z,10Z,13Z,16Z,19Z)); enzyme: Phosphatidylglycerophosphatase and protein-tyrosine phosphatase 1 (PTPMT1)
7. CDP-DG(18:1(9Z)/16:0) + PG(18:1(11Z)/22:5(7Z,10Z,13Z,16Z,19Z)) => Cytidine monophosphate + CL(18:1(11Z)/22:5(7Z,10Z,13Z,16Z,19Z)/18:1(9Z)/16:0); enzyme: Cardiolipin synthase (CRLS1)

Linked pathways:
Glycolysis via Dihydroxyacetone phosphate

Proteins:
Phosphatidate cytidylyltransferase 2 (CDS2, O95674); Cardiolipin synthase (CRLS1, Q9UJA2); CDP-diacylglycerol--glycerol-3-phosphate 3-phosphatidyltransferase, mitochondrial (PGS1, Q32NB8); Glycerol-3-phosphate acyltransferase 1, mitochondrial (GPAM, Q9HCL2); Glycerol-3-phosphate dehydrogenase [NAD(+)], cytoplasmic (GPD1, P21695); Phosphatidylglycerophosphatase and protein-tyrosine phosphatase 1 (PTPMT1, Q8WUK0); 1-acyl-sn-glycerol-3-phosphate acyltransferase epsilon (AGPAT5, Q9NUQ2)

Metabolites:
CDP-DG(18:1(11Z)/22:5(7Z,10Z,13Z,16Z,19Z)); CDP-DG(18:1(9Z)/16:0); CL(18:1(11Z)/22:5(7Z,10Z,13Z,16Z,19Z)/18:1(9Z)/16:0); Clupanodonoyl-CoA; Coenzyme A; Cytidine monophosphate; Cytidine triphosphate; Dihydroxyacetone phosphate; Glycerol 3-phosphate; Hydrogen Ion; LPA(18:1(11Z)/0:0); NAD; NADH; PA(18:1(11Z)/22:5(7Z,10Z,13Z,16Z,19Z)); PG(18:1(11Z)/22:5(7Z,10Z,13Z,16Z,19Z)); PGP(18:1(11Z)/22:5(7Z,10Z,13Z,16Z,19Z)); Phosphate; Pyrophosphate; Water; cis-Vaccenoyl-CoA

Summary:
Cardiolipin (CL) is an important component of the inner mitochondrial membrane where it constitutes about 20% of the total lipid composition. It is essential for the optimal function of numerous enzymes that are involved in mitochondrial energy metabolism. (Wikipedia) Cardiolipin biosynthesis occurs mainly in the mitochondria, but there also exists an alternative synthesis route for CDP-diacylglycerol that takes place in the endoplasmic reticulum. This second route may supplement this pathway. All membrane-localized enzymes are coloured dark green in the image. First, dihydroxyacetone phosphate (or glycerone phosphate) from glycolysis is used by the cytosolic enzyme glycerol-3-phosphate dehydrogenase [NAD(+)] to synthesize sn-glycerol 3-phosphate. Second, the mitochondrial outer membrane enzyme glycerol-3-phosphate acyltransferase esterifies an acyl-group to the sn-1 position of sn-glycerol 3-phosphate to form 1-acyl-sn-glycerol 3-phosphate (lysophosphatidic acid or LPA). Third, the enzyme 1-acyl-sn-glycerol-3-phosphate acyltransferase converts LPA into phosphatidic acid (PA or 1,2-diacyl-sn-glycerol 3-phosphate) by esterifying an acyl-group to the sn-2 position of the glycerol backbone. PA is then transferred to the inner mitochondrial membrane to continue cardiolipin synthesis. Fourth, magnesium-dependent phosphatidate cytidylyltransferase catalyzes the conversion of PA into CDP-diacylglycerol. Fifth, CDP-diacylglycerol--glycerol-3-phosphate 3-phosphatidyltransferase synthesizes phosphatidylglycerophosphate (PGP). Sixth, phosphatidylglycerophosphatase and protein-tyrosine phosphatase dephosphorylates PGP to form phosphatidylglycerol (PG). Last, cardiolipin synthase catalyzes the synthesis of cardiolipin by transferring a phosphatidyl group from a second CDP-diacylglycerol to PG. It requires a divalent metal cation cofactor.

References:
PMID 16678169, PMID 21173190, PMID 22409430, PMID 18238778, PMID 16460752, PMID 24549054, PMID 7772607, PMID 14702039, PMID 17974005